iMM1415 (pascalaldo/bigg_models_data): Reactions with no subsystem (part 1 of 2)
Organism: Mus musculus
465 reactions.

1. DM_13__cis__oretn_n
   13__cis__oretn -> 13 cis oretn n  (nucleus) Closed in the default model.

2. DM_13__cis__retn_n
   13__cis__retn -> 13 cis retn n  (nucleus) Closed in the default model.

3. DM_Asn__X__Ser/Thr(ly)
   Asn__X__Ser/Thr -> Asn X Ser/Thr l  (lysosome)

4. DM_Ser__Gly/Ala__X__Gly(ly)
   Ser__Gly/Ala__X__Gly -> Ser Gly/Ala X Gly l  (lysosome)

5. DM_Ser/Thr(ly)
   Ser/Thr -> Ser/Thr_l  (lysosome)

6. DM atp c
   H2O + ATP C10H12N5O13P3 -> Phosphate + H+ + ADP C10H12N5O10P2  (cytosol)

7. Alpha-Tocopherol demand
   Alpha-Tocopherol -> avite1_c  (cytosol)

8. Alpha-Tocotrienol demand
   Alpha-Tocotrienol -> avite2_c  (cytosol)

9. Beta-tocopherol demand
   Beta-Tocopherol -> bvite_c  (cytosol)

10. Demand for Core5, Golgi Apparatus
   Core5 g -> core5_g  (Golgi apparatus)

11. Demand for Core7, Golgi Apparatus
   Core7 g -> core7_g  (Golgi apparatus)

12. Demand for Core8, Golgi Apparatus
   Core8 g -> core8_g  (Golgi apparatus)

13. DATP demand
   DATP C10H12N5O12P3 -> datp_m  (mitochondrion)

14. Demand for dATP, Nuclear
   DATP C10H12N5O12P3 -> datp_n  (nucleus)

15. DCTP demand
   DCTP C9H12N3O13P3 -> dctp_m  (mitochondrion)

16. Demand for dCTP, Nuclear
   DCTP C9H12N3O13P3 -> dctp_n  (nucleus)

17. Demand for  Deacylated-(Phosphoethanolaminyl-Dimannosyl),(Phosphoethanolaminyl)-Mannosyl-Glucosaminyl-Acylphosphatidylinositol,  Endoplasmatic Reticulum
   Deacylated-(phosphoethanolaminyl-dimannosyl),(phosphoethanolaminyl)-mannosyl-glucosaminyl-acylphosphatidylinositol -> dem2emgacpail prot hs r  (endoplasmic reticulum)

18. Demand for  Deacylated-Glycophosphatidylinositol (Gpi)-Anchored Protein,  Endoplasmatic Reticulum
   Deacylated-glycophosphatidylinositol (GPI)-anchored protein -> dgpi prot hs r  (endoplasmic reticulum)

19. Demand for dGTP, Mitochondrial
   DGTP C10H12N5O13P3 -> dgtp_m  (mitochondrion)

20. Demand for dGTP, Nuclear
   DGTP C10H12N5O13P3 -> dgtp_n  (nucleus)

21. Demand for  Disialyl-T Antigen,  Golgi Apparatus
   DsT antigen g -> dsT antigen g  (Golgi apparatus)

22. DTTP demand
   DTTP C10H13N2O14P3 -> dttp_m  (mitochondrion)

23. Demand for dTTP, Nuclear
   DTTP C10H13N2O14P3 -> dttp_n  (nucleus)

24. Ethanolamine phosphate demand
   Ethanolamine phosphate C2H7NO4P -> ethamp_r  (endoplasmic reticulum)

25. Demand for gncore  2, Golgi Apparatus
   GlcNAc-alpha-1,4-Core 2 -> gncore2_g  (Golgi apparatus)

26. DM_gpi_sig(er)
   Glycophosphatidylinositol (GPI) signal sequence (C-terminal peptide) -> gpi sig r  (endoplasmic reticulum)

27. 4 hydroxy retinoic acid demand
   4 hydroxy retinoic acid -> hretn_n  (nucleus)

28. Demand for  2-Keto-3-Deoxy-D-Glycero-D-Galactononic Acid,  Cytosolic
   2-keto-3-deoxy-D-glycero-D-galactononic acid -> kdn_c  (cytosol)

29. DM_m(em)3gacpail_prot_hs_r
   m(em)3gacpail_prot_hs -> m(em)3gacpail prot hs r  (endoplasmic reticulum)

30. Demand for Melanin, Cytosolic
   Melanin c -> melanin_c  (cytosol)

31. Demand for  ({[(mannosyl),(phosphoethanolaminyl)]-dimannosyl},{phosphoethanolaminyl})-mannosyl-glucosaminyl-acylphosphatidylinositol-Protein (M4B),  Endoplasmatic Reticulum
   ({[(mannosyl),(phosphoethanolaminyl)]-dimannosyl},{phosphoethanolaminyl})-mannosyl-glucosaminyl-acylphosphatidylinositol-Protein (M4B) -> mem2emgacpail prot hs r  (endoplasmic reticulum)

32. Demand for  ((N-Acetyl-D-Glucosaminyl)5-(Alpha-D-Mannosyl)2-Beta-D-Mannosyl-Diacetylchitobiosyl)-L-Asparagine (Protein),  Golgi Apparatus
   ((N-acetyl-D-glucosaminyl)5-(alpha-D-mannosyl)2-beta-D-mannosyl-diacetylchitobiosyl)-L-asparagine (protein) -> n5m2masn_g  (Golgi apparatus)

33. 4-oxo-retonoic acid demand
   4-oxo-retonoic acid -> oretn_n  (nucleus)

34. Demand for  Sialyl-Tn Antigen,  Golgi Apparatus
   STn antigen g -> sTn antigen g  (Golgi apparatus)

35. Demand for  Spermine,  Cytosolic
   Spermine C10H30N4 -> sprm_c  (cytosol)

36. Gamma-Tocopherol demand
   yvite -> yvite_c  (cytosol)

37. DM_T_antigen_g
   T antigen (core 1) <-> T antigen g  (Golgi apparatus)

38. 10-Formyltetrahydrofolate exchange
   10-Formyltetrahydrofolate -> 10fthf_e  (extracellular)

39. 10-formyltetrahydrofolate-[Glu](5) exchange
   10-formyltetrahydrofolate-[Glu](5) -> 10fthf5glu_e  (extracellular)

40. 10-formyltetrahydrofolate-[Glu](6) exchange
   10-formyltetrahydrofolate-[Glu](6) -> 10fthf6glu_e  (extracellular)

41. 10-formyltetrahydrofolate-[Glu](7) exchange
   10-formyltetrahydrofolate-[Glu](7) -> 10fthf7glu_e  (extracellular)

42. EX_11__cis__retfa_e
   11__cis__retfa -> 11 cis retfa e  (extracellular)

43. EX_13__cis__retnglc_e
   13__cis__retnglc -> 13 cis retnglc e  (extracellular)

44. 1 acyl phosphoglycerol exchange
   1 acyl phosphoglycerol -> 1glyc hs e  (extracellular)

45. 1-Methylnicotinamide exchange
   1 Methylnicotinamide C7H9N2O -> 1mncam_e  (extracellular)

46. 24R,25-Dihyoxyvitamin D2 exchange
   24R,25-Dihyoxyvitamin D2 -> 2425dhvitd2_e  (extracellular)

47. 24R,25-Dihydroxyvitamin D3 exchange
   24R,25-Dihydroxyvitamin D3 -> 2425dhvitd3_e  (extracellular)

48. 2,4 dihydroxy nitrophenol exchange
   2,4 dihydroxy nitrophenol -> 24nph_e  (extracellular)

49. 25-Hydroxyvitamin D2 exchange
   25-Hydroxyvitamin D2 -> 25hvitd2_e  (extracellular)

50. 25-Hydroxyvitamin D3 exchange
   25-Hydroxyvitamin D3 -> 25hvitd3_e  (extracellular)

51. 2 Hydroxybutyrate exchange
   2 Hydroxybutyrate C4H7O3 -> 2hb_e  (extracellular)

52. 2-Methylcitrate exchange
   2-Methylcitrate -> 2mcit_e  (extracellular)

53. 3,4-Dihydroxyphenylethyleneglycol exchange
   3,4-Dihydroxyphenylethyleneglycol -> 34dhoxpeg_e  (extracellular)

54. 3,4-Dihydroxy-L-phenylalanine exchange
   3,4-Dihydroxy-L-phenylalanine -> 34dhphe_e  (extracellular)

55. 3',5'-Cyclic GMP exchange
   3',5'-Cyclic GMP -> 35cgmp_e  (extracellular)

56. L-3-Amino-isobutanoate exchange
   L-3-Amino-isobutanoate -> 3aib_e  (extracellular)

57. D-3-Amino-isobutanoate exchange
   D-3-Amino-isobutanoate -> 3aib D e  (extracellular)

58. 3-Methylimidazoleacetic acid exchange
   3-Methylimidazoleacetic acid -> 3mlda_e  (extracellular)

59. 4-Aminobutanoate exchange
   4-Aminobutanoate -> 4abut_e  (extracellular)

60. 4 hydroxy debrisoquine exchange
   4hdebrisoquine c -> 4hdebrisoquine_e  (extracellular)

61. 4 hydroxyphenylacetate exchange
   4-Hydroxyphenylacetate -> 4hphac_e  (extracellular)

62. 4-methylpentanal Exchange
   4-Methylpentanal -> 4mptnl_e  (extracellular)

63. 4 hydroxy tolbutamide exchange
   4mtolbutamide c -> 4mtolbutamide_e  (extracellular)

64. 4-Nitrophenol exchange
   4-Nitrophenol -> 4nph_e  (extracellular)

65. 4-Nitrophenyl sulfate exchange
   4-Nitrophenyl sulfate -> 4nphsf_e  (extracellular)

66. 4-Pyridoxate exchange
   4-Pyridoxate -> 4pyrdx_e  (extracellular)

67. 5alpha-Dihydrotestosterone exchange
   5alpha-Dihydrotestosterone -> 5adtststerone_e  (extracellular)

68. 5alpha-Dihydrotestosterone glucuronide exchange
   5alpha-Dihydrotestosterone glucuronide -> 5adtststeroneglc_e  (extracellular)

69. 5alpha-Dihydrotestosterone sulfate exchange
   5alpha-Dihydrotestosterone sulfate -> 5adtststerones_e  (extracellular)

70. Pentaglutamyl folate (DHF) exchange
   Pentaglutamyl folate (DHF) -> 5dhf_e  (extracellular)

71. 5-Formyltetrahydrofolate exchange
   5-Formyltetrahydrofolate -> 5fthf_e  (extracellular)

72. 5 hydroxy omeprazole exchange
   5homeprazole c -> 5homeprazole_e  (extracellular)

73. 5-Hydroxy-L-tryptophan exchange
   5-Hydroxy-L-tryptophan -> 5htrp_e  (extracellular)

74. 5-Methyltetrahydrofolate exchange
   5-Methyltetrahydrofolate -> 5mthf_e  (extracellular)

75. Pentaglutamyl folate (THF) exchange
   Pentaglutamyl folate (THF) -> 5thf_e  (extracellular)

76. Haxglutamyl folate (DHF) exchange
   Haxglutamyl folate (DHF) -> 6dhf_e  (extracellular)

77. 6 beta hydroxy testosterone exchange
   6 beta hydroxy testosterone -> 6htststerone_e  (extracellular)

78. Hexaglutamyl folate  (THF) exchange
   Hexaglutamyl folate (THF) -> 6thf_e  (extracellular)

79. Heptaglutamyl folate (DHF) exchange
   Heptaglutamyl folate (DHF) -> 7dhf_e  (extracellular)

80. Heptaglutamyl folate (THF) exchange
   Heptaglutamyl folate (THF) -> 7thf_e  (extracellular)

81. EX_9__cis__retfa_e
   9__cis__retfa -> 9 cis retfa e  (extracellular)

82. EX_CLPND_e
   Clupanodonic acid -> clpnd_e  (extracellular)

83. EX_Lcystin_e
   Lcystin -> Lcystin_e  (extracellular)

84. R total exchange
   Rtotal c -> Rtotal_e  (extracellular)

85. R total 2 position exchange
   R total 2 position -> Rtotal2_e  (extracellular)

86. R total 3 position exchange
   R total 3 position -> Rtotal3_e  (extracellular)

87. EX_Tyr__ggn_e
   Tyr__ggn -> Tyr ggn e  (extracellular)

88. L Arabinitol exchange
   L Arabinitol C5H12O5 -> abt_e  (extracellular)

89. Acetate exchange
   Acetate -> ac_e  (extracellular)

90. Acetoacetate exchange
   Acetoacetate -> acac_e  (extracellular)

91. Acetaldehyde exchange
   Acetaldehyde -> acald_e  (extracellular)

92. Acetone exchange
   Acetone -> acetone_e  (extracellular)

93. Type IIIA glycolipid exchange
   Type IIIA glycolipid -> acgalfucgalacgalfuc12gal14acglcgalgluside hs e  (extracellular)

94. Type IIIAb exchange
   Type IIIAb -> acgalfucgalacgalfucgalacglcgal14acglcgalgluside hs e  (extracellular)

95. N-Acetyl-D-glucosamine exchange
   N-Acetyl-D-glucosamine -> acgam_e  (extracellular)

96. Acetylcholine exchange
   Acetylcholine -> ach_e  (extracellular)

97. Sialyl (1,3) sialyl (2,6) galactosylgloboside (homo sapiens) exchange
   Sialyl (1,3) sialyl (2,6) galactosylgloboside (homo sapiens) -> acn13acngalgbside hs e  (extracellular)

98. Sialyl (2,3) sialyl (2,6) galactosylgloboside (homo sapiens) exchange
   Sialyl (2,3) sialyl (2,6) galactosylgloboside (homo sapiens) -> acn23acngalgbside hs e  (extracellular)

99. 3',8'-LD1 exchange
   3',8'-LD1 -> acnacngal14acglcgalgluside hs e  (extracellular)

100. Disialyl galactosylgloboside (homo sapiens) exchange
   Disialyl galactosylgloboside (homo sapiens) -> acnacngalgbside hs e  (extracellular)

101. VI3NeuAc-nLc6Cer exchange
   VI3NeuAc-nLc6Cer -> acngalacglcgal14acglcgalgluside hs e  (extracellular)

102. Adenine exchange
   Adenine -> ade_e  (extracellular)

103. Adenosine exchange
   Adenosine -> adn_e  (extracellular)

104. EX_adp
   ADP C10H12N5O10P2 -> adp_e  (extracellular)

105. ADPribose 2'-phosphate exchange
   ADPribose 2'-phosphate -> adprbp_e  (extracellular)

106. ADPribose exchange
   ADPribose C15H21N5O14P2 -> adprib_e  (extracellular)

107. Adrenic acid exchange
   Adrenic acid -> adrn_e  (extracellular)

108. Adrenaline exchange
   Adrenaline -> adrnl_e  (extracellular)

109. Aflatoxin B1 exchange
   Aflatoxin c -> aflatoxin_e  (extracellular)

110. Etiocholan-3alpha-ol-17-one 3-glucuronide exchange
   Etiocholan-3alpha-ol-17-one 3-glucuronide -> ahandrostanglc_e  (extracellular)

111. 1-alkyl 2-lysoglycerol 3-phosphocholine exchange
   1-alkyl 2-lysoglycerol 3-phosphocholine -> ak2lgchol hs e  (extracellular)

112. 2-Oxoglutarate exchange
   2-Oxoglutarate -> akg_e  (extracellular)

113. EX_ala__B_e
   ala__B -> ala B e  (extracellular)

114. D-Alanine exchange
   D-Alanine -> ala D e  (extracellular)

115. L-Alanine exchange
   L-Alanine -> ala L e  (extracellular)

116. Aldosterone exchange
   Aldstrn c -> aldstrn_e  (extracellular)

117. AMP exchange
   AMP C10H12N5O7P -> amp_e  (extracellular)

118. Androsterone exchange
   Andrstrn c -> andrstrn_e  (extracellular)

119. Androsterone glucuronide exchange
   Androsterone glucuronide -> andrstrnglc_e  (extracellular)

120. Antipyrene exchange
   Antipyrene c -> antipyrene_e  (extracellular)

121. Alpha-Pinene-oxide exchange
   Alpha-Pinene-oxide -> apnnox_e  (extracellular)

122. (+)-alpha-Pinene exchange
   (+)-alpha-Pinene -> appnn_e  (extracellular)

123. 20alpha-Hydroxyprogesterone exchange
   20alpha-Hydroxyprogesterone -> aprgstrn_e  (extracellular)

124. Aquacob(III)alamin exchange
   Aquacob(III)alamin -> aqcobal_e  (extracellular)

125. L-Arabinose exchange
   L-Arabinose -> arab L e  (extracellular)

126. Arachidic acid exchange
   Arachidic acid -> arach_e  (extracellular)

127. NC20:4 exchange
   Arachidonic acid -> arachd_e  (extracellular)

128. L-Arginine exchange
   L-Arginine <-> arg L e  (extracellular)

129. L-Ascorbate exchange
   L-Ascorbate -> ascb L e  (extracellular)

130. L-Asparagine exchange
   L-Asparagine -> asn L e  (extracellular)

131. D-Aspartate exchange
   D-Aspartate -> asp D e  (extracellular)

132. L-Aspartate exchange
   L-Aspartate -> asp L e  (extracellular)

133. EX atp LPAREN e RPAREN
   ATP C10H12N5O13P3 -> atp_e  (extracellular)

134. Alpha-Tocopherol exchange
   Alpha-Tocopherol -> avite1_e  (extracellular)

135. Alpha-Tocotrienol exchange
   Alpha-Tocotrienol -> avite2_e  (extracellular)

136. (R)-3-Hydroxybutanoate transport via H+ symport
   (R)-3-Hydroxybutanoate -> bhb_e  (extracellular)

137. Bilirubin beta-diglucuronide exchange
   Bilirubin beta-diglucuronide -> bildglcur_e  (extracellular)

138. Bilirubin monoglucuronide exchange
   Bilirubin monoglucuronide -> bilglcur_e  (extracellular)

139. Bilirubin exchange
   Bilirubin cytosol -> bilirub_e  (extracellular)

140. Biocytin exchange
   Biocyt c -> biocyt_e  (extracellular)

141. Biotin exchange
   Biotin -> btn_e  (extracellular)

142. Butyrate (n-C4:0) exchange
   Butyrate (n-C4:0) -> but_e  (extracellular)

143. Beta-tocopherol exchange
   Beta-Tocopherol -> bvite_e  (extracellular)

144. Benzoate exchange
   Benzoate -> bz_e  (extracellular)

145. Calcium exchange, EC 3.6.3.8
   Calcium <-> ca2_e  (extracellular)

146. CAMP exchange
   CAMP C10H11N5O6P -> camp_e  (extracellular)

147. Beta-Carotene exchange
   Beta-Carotene -> caro_e  (extracellular)

148. (E)-carveol exchange
   (-)-trans-carveol -> carveol_e  (extracellular)

149. Calcitroic acid (D3) exchange
   Calcitroic acid (D3) -> cca d3 e  (extracellular)

150. Cys-Gly exchange
   Cys Gly C5H10N2O3S -> cgly_e  (extracellular)

151. Choline exchange
   Choline C5H14NO -> chol_e  (extracellular)

152. Cholate exchange
   Cholate c -> cholate_e  (extracellular)

153. Cholesterol exchange
   Chsterol c -> chsterol_e  (extracellular)

154. Chitin exchange
   Chtn c -> chtn_e  (extracellular)

155. Citrate exchange
   Citrate -> cit_e  (extracellular)

156. Chloride exchange
   Chloride <-> cl_e  (extracellular)

157. CMP exchange
   CMP C9H12N3O8P -> cmp_e  (extracellular)

158. EX co LPAREN e RPAREN
   Carbon monoxide <-> co_e  (extracellular)

159. CO2 exchange
   CO2 <-> co2_e  (extracellular)

160. Coumarin exchange
   Coumarin; 2H-1-Benzopyran-2-one -> coumarin_e  (extracellular)

161. Creatine exchange
   Creatine cytosol -> creat_e  (extracellular)

162. Ceramide 1-phosphate exchange
   Ceramide 1-phosphate -> crmp hs e  (extracellular)

163. L-Carnitine exchange
   L-Carnitine -> crn_e  (extracellular)

164. Cortisol Exchange
   Crtsl c -> crtsl_e  (extracellular)

165. Corticosterone Exchange
   Corticosterone -> crtstrn_e  (extracellular)

166. NC22:6 exchange
   Cervonic acid, C22:6 n-3 -> crvnc_e  (extracellular)

167. Cytosine exchange
   Cytosine -> csn_e  (extracellular)

168. Chondroitin sulfate A (GalNAc4S-GlcA) proteoglycan exchange
   Chondroitin sulfate A (GalNAc4S-GlcA) proteoglycan -> cspg a e  (extracellular)

169. Chondroitin sulfate B / dermatan sulfate (IdoA2S-GalNAc4S) proteoglycan exchange
   Chondroitin sulfate B / dermatan sulfate (IdoA2S-GalNAc4S) proteoglycan -> cspg b e  (extracellular)

170. Chondroitin sulfate C (GalNAc6S-GlcA) proteoglycan exchange
   Chondroitin sulfate C (GalNAc6S-GlcA) proteoglycan -> cspg c e  (extracellular)

171. Chondroitin sulfate D (GlcNAc6S-GlcA2S) proteoglycan exchange
   Chondroitin sulfate D (GlcNAc6S-GlcA2S) proteoglycan -> cspg d e  (extracellular)

172. Chondroitin sulfate E (GalNAc4,6diS-GlcA) proteoglycan exchange
   Chondroitin sulfate E (GalNAc4,6diS-GlcA) proteoglycan -> cspg e e  (extracellular)

173. Hydrogen cyanide exchange
   Hydrogen cyanide -> cyan_e  (extracellular)

174. L-Cysteine exchange
   L-Cysteine -> cys L e  (extracellular)

175. Cytidine exchange
   Cytidine -> cytd_e  (extracellular)

176. EX_dad__2_e
   dad__2 -> dad 2 e  (extracellular)

177. EX_dad__5_e
   dad__5 -> dad 5 e  (extracellular)

178. Diacylglycerol (homo sapiens) exchange
   Diacylglycerol (homo sapiens) -> dag hs e  (extracellular)

179. Docosa-4,7,10,13,16-pentaenoic acid (n-6) exchange
   Docosa-4,7,10,13,16-pentaenoic acid (n-6) -> dcsptn1_e  (extracellular)

180. Deoxycytidine exchange
   Deoxycytidine -> dcyt_e  (extracellular)

181. EX debrisoquine e
   Debrisoquine c -> debrisoquine_e  (extracellular)

182. Chenodeoxyglycocholate exchange
   Chenodeoxyglycocholate -> dgchol_e  (extracellular)

183. Deoxyguanosine exchange
   Deoxyguanosine -> dgsn_e  (extracellular)

184. Dehydroascorbate exchange
   Dehydroascorbate -> dhdascb_e  (extracellular)

185. Dehydroepiandrosterone sulfate exchange
   Dehydroepiandrosterone sulfate -> dheas_e  (extracellular)

186. 7,8-Dihydrofolate exchange
   7,8-Dihydrofolate -> dhf_e  (extracellular)

187. Digalactosylceramidesulfate exchange
   Digalactosylceramidesulfate -> digalsgalside hs e  (extracellular)

188. Deoxyinosine exchange
   Deoxyinosine -> din_e  (extracellular)

189. Dihomo-gamma-linolenic acid (n-6) exchange
   Dihomo-gamma-linolenic acid (n-6) -> dlnlcg_e  (extracellular)

190. Demethylated antipyrine exchange
   Dmantipyrine c -> dmantipyrine_e  (extracellular)

191. 2,6 dimethylheptanoyl carnitine exchange
   2,6 dimethylheptanoyl carnitine -> dmhptcrn_e  (extracellular)

192. Dopamine exchange
   Dopamine -> dopa_e  (extracellular)

193. Dopamine 3-O-sulfate exchange
   Dopamine 3-O-sulfate -> dopasf_e  (extracellular)

194. Deoxy D Ribose exchange
   Deoxyribose C5H10O4 -> drib_e  (extracellular)

195. Deoxyuridine exchange
   Deoxyuridine -> duri_e  (extracellular)

196. 8,9 epxoy aflatoxin B1 exchange
   8,9 epxoy aflatoxin B1 -> eaflatoxin_e  (extracellular)

197. Ebastine exchange
   Ebastine c -> ebastine_e  (extracellular)

198. Hydroxylated ebastine exchange
   Hydroxylated ebastine -> ebastineoh_e  (extracellular)

199. Eicosatetranoic acid exchange
   Eicosatetranoic acid -> eicostet_e  (extracellular)

200. Elaidic acid exchange
   Elaidic acid -> elaid_e  (extracellular)

201. Estradiol exchange
   Estradiol c -> estradiol_e  (extracellular)

202. Estradiol glucuronide exchange
   17beta-estradiol 3-glucosiduronic acid -> estradiolglc_e  (extracellular)

203. 16-Glucuronide-estriol exchange
   16-Glucuronide-estriol -> estriolglc_e  (extracellular)

204. Estrone glucuronide exchange
   Estrone 3-glucosiduronic acid -> estroneglc_e  (extracellular)

205. Estrone 3-sulfate exchange
   Estrone 3-sulfate -> estrones_e  (extracellular)

206. Ethanol exchange
   Ethanol -> etoh_e  (extracellular)

207. Fe2+ exchange
   Fe2+ <-> fe2_e  (extracellular)

208. Fe3+ exchange
   Iron (Fe3+) <-> fe3_e  (extracellular)

209. EX fol LPAREN e RPAREN
   Folate -> fol_e  (extracellular)

210. Formate exchange
   Formate -> for_e  (extracellular)

211. D-Fructose exchange
   D-Fructose -> fru_e  (extracellular)

212. L-Fucose exchange
   L-Fucose -> fuc L e  (extracellular)

213. III3Fuc-nLc6Cer exchange
   III3Fuc-nLc6Cer -> fuc13galacglcgal14acglcgalgluside hs e  (extracellular)

214. Lea glycolipid exchange
   Lea glycolipid -> fuc14galacglcgalgluside hs e  (extracellular)

215. (Gal)2 (GalNAc)1 (Glc)1 (GlcNAc)1 (LFuc)2 (Cer)1 exchange
   (Gal)2 (GalNAc)1 (Glc)1 (GlcNAc)1 (LFuc)2 (Cer)1 -> fucacgalfucgalacglcgalgluside hs e  (extracellular)

216. IV3-a-NeuAc,III3-a-Fuc-nLc4Cer exchange
   IV3-a-NeuAc,III3-a-Fuc-nLc4Cer -> fucacngal14acglcgalgluside hs e  (extracellular)

217. IV3-a-Neu5Ac,III4-a-Fuc-Lc4Cer exchange
   IV3-a-Neu5Ac,III4-a-Fuc-Lc4Cer -> fucacngalacglcgalgluside hs e  (extracellular)

218. Ley glycolipid exchange
   Ley glycolipid -> fucfuc12gal14acglcgalgluside hs e  (extracellular)

219. V3Fuc,III3Fuc-nLc6Cer exchange
   V3Fuc,III3Fuc-nLc6Cer -> fucfuc132galacglcgal14acglcgalgluside hs e  (extracellular)

220. (Gal)4 (Glc)1 (GlcNAc)3 (LFuc)3 (Cer)1 exchange
   (Gal)4 (Glc)1 (GlcNAc)3 (LFuc)3 (Cer)1 -> fucfucfucgalacglc13galacglcgal14acglcgalgluside hs e  (extracellular)

221. (Gal)3 (Glc)1 (GlcNAc)2 (LFuc)3 (Cer)1 exchange
   (Gal)3 (Glc)1 (GlcNAc)2 (LFuc)3 (Cer)1 -> fucfucfucgalacglcgal14acglcgalgluside hs e  (extracellular)

222. Leb glycolipid exchange
   Leb glycolipid -> fucfucgalacglcgalgluside hs e  (extracellular)

223. Lacto-N-fucopentaosyl III ceramide exchange
   Lacto-N-fucopentaosyl III ceramide -> fucgal14acglcgalgluside hs e  (extracellular)

224. (Gal)3 (Glc)1 (GlcNAc)1 (LFuc)2 (Cer)1 exchange
   (Gal)3 (Glc)1 (GlcNAc)1 (LFuc)2 (Cer)1 -> fucgalfucgalacglcgalgluside hs e  (extracellular)

225. Fucosyl galactosylgloboside (homo sapiens) exchange
   Fucosyl galactosylgloboside (homo sapiens) -> fucgalgbside hs e  (extracellular)

226. D-Galactose exchange
   D-Galactose -> gal_e  (extracellular)

227. Gal-GlcNAc-Gal globoside (homo sapiens) exchange
   Gal-GlcNAc-Gal globoside (homo sapiens) -> galacglcgalgbside hs e  (extracellular)

228. (Gal)3 (Glc)1 (GlcNAc)1 (LFuc)1 (Cer)1 exchange
   (Gal)3 (Glc)1 (GlcNAc)1 (LFuc)1 (Cer)1 -> galfuc12gal14acglcgalgluside hs e  (extracellular)

229. (Gal)4 (Glc)1 (GlcNAc)2 (LFuc)1 (Cer)1 exchange
   (Gal)4 (Glc)1 (GlcNAc)2 (LFuc)1 (Cer)1 -> galfucgalacglcgal14acglcgalgluside hs e  (extracellular)

230. (Gal)6 (Glc)1 (GlcNAc)3 (LFuc)2 (Cer)1 exchange
   (Gal)6 (Glc)1 (GlcNAc)3 (LFuc)2 (Cer)1 -> galgalfucfucgalacglcgalacglcgal14acglcgalgluside hs e  (extracellular)

231. Gal-Gal-Gal-Gal-Gal-Glc-Cer (homo sapiens) exchange
   Gal-Gal-Gal-Gal-Gal-Glc-Cer (homo sapiens) -> galgalgalthcrm hs e  (extracellular)

232. D-Glucosamine exchange
   D-Glucosamine -> gam_e  (extracellular)